Fatty Acid Metabolism in an organism or community that the file does not name
Subsystem of E. coli iJR904 (bioasp/meneco-pp), a genome-scale metabolic model of an organism or community that the file does not name. It holds 3 reactions.
The model file names no subsystems; reactions are grouped by the subsystem or pathway that their identifiers have in BiGG, VMH, KEGG or MetaCyc, so a group may be only a fragment of its pathway.

1. Fatty acid oxidation (tetradecanoate)
   ATP C10H12N5O13P3 + 7 CoA + 6 FAD + 6 H2O + 6 NAD+ + Tetradecanoate (n-C14:0) => 6 H+ + 6 FADH2 + Diphosphate + AMP C10H12N5O7P + 7 Acetyl-CoA + 6 NADH  (cytosol)

2. Fatty acid oxidation (n-C16:0)
   ATP C10H12N5O13P3 + 8 CoA + 7 FAD + 7 H2O + Hexadecanoate (n-C16:0) + 7 NAD+ => 7 H+ + 7 FADH2 + Diphosphate + AMP C10H12N5O7P + 8 Acetyl-CoA + 7 NADH  (cytosol)

3. Fatty acid oxidation (octadecanoate)
   ATP C10H12N5O13P3 + 9 CoA + 8 FAD + 8 H2O + 8 NAD+ + Octadecanoate (n-C18:0) => 8 H+ + 8 FADH2 + Diphosphate + AMP C10H12N5O7P + 9 Acetyl-CoA + 8 NADH  (cytosol)